# Phospholipid Biosynthesis CL(14:0/18:1(9Z)/14:0/18:1(9Z)) (SMP0121374, PW122682)

Organism: Pseudomonas aeruginosa
Category: Metabolite Pathway / Metabolic
Propagated by homology from SMP0001062

## Description
Phospholipids are membrane components in P. aeruginosa. All phospholipids contain sn-glycerol-3-phosphate esterified with fatty acids at the sn-1 and sn-2 positions. The reaction starts from a glycerone phosphate (dihydroxyacetone phosphate) produced in glycolysis. The glycerone phosphate is transformed into an sn-glycerol 3-phosphate (glycerol 3 phosphate) by NADPH-driven glycerol-3-phosphate dehydrogenase. sn-Glycerol 3-phosphate is transformed to a 1-acyl-sn-glycerol 3-phosphate (lysophosphatidic acid). This can be achieved by an sn-glycerol-3-phosphate acyltransferase that interacts either with a long-chain acyl-CoA or with an acyl-[acp]. The 1-acyl-sn-glycerol 3-phosphate is transformed into a 1,2-diacyl-sn-glycerol 3-phosphate (phosphatidic acid) through a 1-acylglycerol-3-phosphate O-acyltransferase. This compound is then converted into a CPD-diacylglycerol through a CTP phosphatidate cytididyltransferase. CPD-diacylglycerol can be transformed either into an L-1-phosphatidylserine or an L-1-phosphatidylglycerol-phosphate through a phosphatidylserine synthase or a phosphatidylglycerophosphate synthase, respectively. The L-1-phosphatidylserine transforms into L-1-phosphatidylethanolamine through a phosphatidylserine decarboxylase. On the other hand, L-1-phosphatidylglycerol-phosphate gets transformed into an L-1-phosphatidyl-glycerol through a phosphatidylglycerophosphatase. These 2 products combine to produce a cardiolipin and an ethanolamine. The L-1 phosphatidyl-glycerol can also interact with cardiolipin synthase resulting in a glycerol and a cardiolipin.

## Reactions and transport
1. Dihydroxyacetone phosphate + Hydrogen Ion + NADPH => NADP + Glycerol 3-phosphate; catalyst: glycerol-3-phosphate dehydrogenase (aerobic); EC 1.1.1.94
2. acyl-[acp] + Glycerol 3-phosphate => a holo-[acyl-carrier protein] + LPA(14:0/0:0); catalyst: Glycerol-3-phosphate acyltransferase (plsB); EC 2.3.1.15
3. LPA(14:0/0:0) + acyl-[acp] => a holo-[acyl-carrier protein] + PA(14:0/18:1(9Z)); EC 2.3.1.51
4. Cytidine triphosphate + Hydrogen Ion + PA(14:0/18:1(9Z)) => CDP-DG(14:0/18:1(9Z)) + Pyrophosphate
5. CDP-DG(14:0/18:1(9Z)) + L-Serine => Cytidine monophosphate + PS(14:0/18:1(9Z)) + Hydrogen Ion
6. PS(14:0/18:1(9Z)) + Hydrogen Ion => Carbon dioxide + PE(14:0/18:1(9Z)); catalyst: Phosphatidylserine decarboxylase proenzyme (psd)
7. CDP-DG(14:0/18:1(9Z)) + Glycerol 3-phosphate => Cytidine monophosphate + Hydrogen Ion + PGP(14:0/18:1(9Z)); EC 2.7.8.5
8. Water + PGP(14:0/18:1(9Z)) => PG(14:0/18:1(9Z)) + Phosphate; catalyst: phosphatidylglycerophosphatase
9. 2 PG(14:0/18:1(9Z)) => CL(14:0/18:1(9Z)/14:0/18:1(9Z)) + Glycerol; catalyst: cardiolipin synthase (clsA); EC 2.7.8.-
10. PG(14:0/18:1(9Z)) + PE(14:0/18:1(9Z)) => CL(14:0/18:1(9Z)/14:0/18:1(9Z)) + Ethanolamine
11. Oleoyl-CoA + LPA(14:0/0:0) => Coenzyme A + PA(14:0/18:1(9Z))
12. Tetradecanoyl-CoA + Glycerol 3-phosphate => Coenzyme A + LPA(14:0/0:0); catalyst: Glycerol-3-phosphate acyltransferase (plsB)

## Linked pathways
Glycolysis and Pyruvate Dehydrogenase (SMP0000807) via Dihydroxyacetone phosphate

## Proteins
Cardiolipin synthase A (clsA, B7V5T6); acyl-[acp]; Phosphatidylserine decarboxylase proenzyme (psd, A6VD70); Glycerol-3-phosphate acyltransferase (plsB, B7V2U0)

## Metabolites
CDP-DG(14:0/18:1(9Z)); CL(14:0/18:1(9Z)/14:0/18:1(9Z)); Carbon dioxide; Coenzyme A; Cytidine monophosphate; Cytidine triphosphate; Dihydroxyacetone phosphate; Ethanolamine; Glycerol; Glycerol 3-phosphate; Hydrogen Ion; L-Serine; LPA(14:0/0:0); NADP; NADPH; Oleoyl-CoA; PA(14:0/18:1(9Z)); PE(14:0/18:1(9Z)); PG(14:0/18:1(9Z)); PGP(14:0/18:1(9Z)); PS(14:0/18:1(9Z)); Phosphate; Pyrophosphate; Tetradecanoyl-CoA; Water; a holo-[acyl-carrier protein]

## References
PMID 17038190, PMID 28767643, PMID 8654980, PMID 10984043, PMID 19047519